Organism: Saccharomyces cerevisiae
Category: Metabolite Pathway / Metabolic

## Reactions and transport
1. Hydrogen Ion + Glycerone phosphate + NADPH => NADP + Glycerol 3-phosphate
2. (2E)-Hexadecenoyl-CoA + Glycerol 3-phosphate => Coenzyme A + 1-palmitoylglycerol 3-phosphate; catalyst: Glycerol-3-phosphate O-acyltransferase (GPT2, SCT1)
3. Palmityl-CoA + 1-palmitoylglycerol 3-phosphate => Coenzyme A + PA(14:0/18:1(9Z)); catalyst: oleoyl-CoA: lysophosphatidate acyltransferase (LOA1, ALE1, TGL4, SLC1, TGL5)
4. Transport: PA(14:0/18:1(9Z)) [Mitochondrial Outer Membrane] => PA(14:0/18:1(9Z)) [Inner Membrane]; transporter: Ups1/Mdm35p heterodimer (UPS1, MDM35)
5. Transport: PA(14:0/18:1(9Z)) [Endoplasmic Reticulum] => PA(14:0/18:1(9Z)) [Mitochondrial Outer Membrane]; transporter: ERMES COMPLEX (MMM1, MDM12, MDM10, MDM34)
6. Cytidine triphosphate + Hydrogen Ion + PA(14:0/18:1(9Z)) => CDP-DG(14:0/18:1(9Z)) + Pyrophosphate; catalyst: Phosphatidate cytidylyltransferase (CDS1, TAM41); EC 2.7.7.41
7. CDP-DG(14:0/18:1(9Z)) + Glycerol 3-phosphate => Cytidine monophosphate + Hydrogen Ion + PGP(14:0/18:1(9Z)); catalyst: CDP-diacylglycerol--glycerol-3-phosphate 3-phosphatidyltransferase (PGS1); EC 2.7.8.5
8. Water + PGP(14:0/18:1(9Z)) => PG(14:0/18:1(9Z)) + Phosphate; catalyst: Phosphatidylglycerophosphatase GEP4, mitochondrial (GEP4); EC 3.1.3.27
9. PG(14:0/18:1(9Z)) + CDP-DG(14:0/18:1(9Z)) => Cytidine monophosphate + CL(14:0/18:1(9Z)/14:0/18:1(9Z)) + Hydrogen Ion; catalyst: Cardiolipin synthase (CMP-forming) (CRD1); EC 2.7.8.41
10. CL(14:0/18:1(9Z)/14:0/18:1(9Z)) => CL(14:0/18:1(9Z)/14:0/18:1(9Z)) (the change is not specified)
11. CL(14:0/18:1(9Z)/14:0/18:1(9Z)) => 1-MLCL(0:0/16:0/16:0/16:0); catalyst: lipase Cldp1 (CENPK1137D_3078)
12. 1-MLCL(0:0/16:0/16:0/16:0) => 2-MLCL(16:0/16:0/16:0/0:0)
13. 2-MLCL(16:0/16:0/16:0/0:0) => 2-MLCL(16:0/16:0/16:0/0:0) (the change is not specified)
14. 2-MLCL(16:0/16:0/16:0/0:0) => CL(14:0/18:1(9Z)/14:0/18:1(9Z)); catalyst: transacylase Taz1p (CENPK1137D_1833)

## Proteins
Glycerol-3-phosphate O-acyltransferase 2 (GPT2, P36148); Glycerol-3-phosphate O-acyltransferase 1 (SCT1, P32784); acyl-CoA:lyso-phospholipid acyltransferase (ALE1, Q08548); Probable 1-acyl-sn-glycerol-3-phosphate acyltransferase (SLC1, P33333); Lipase 4 (TGL4, P36165); Lysophosphatidic acid:oleoyl-CoA acyltransferase 1 (LOA1, Q06508); Lipase 5 (TGL5, Q12043); CDP-diacylglycerol--glycerol-3-phosphate 3-phosphatidyltransferase (PGS1, P25578); Phosphatidate cytidylyltransferase, mitochondrial (TAM41, P53230); Phosphatidylglycerophosphatase GEP4, mitochondrial (GEP4, P38812); Protein UPS1, mitochondrial (UPS1, Q05776); Mitochondrial distribution and morphology protein 34 (MDM34, P53083); Phosphatidate cytidylyltransferase (CDS1, P38221); Mitochondrial distribution and morphology protein 35 (MDM35, O60200); Maintenance of mitochondrial morphology protein 1 (MMM1, P41800); Mitochondrial distribution and morphology protein 10 (MDM10, P18409); Mitochondrial distribution and morphology protein 12 (MDM12, Q92328); Cardiolipin synthase (CMP-forming) (CRD1, Q07560); lipase Cldp1 (CENPK1137D_3078, N1P9W4); transacylase Taz1p (CENPK1137D_1833, N1NWI7)

## Metabolites
(2E)-Hexadecenoyl-CoA; 1-MLCL(0:0/16:0/16:0/16:0); 1-palmitoylglycerol 3-phosphate; 2-MLCL(16:0/16:0/16:0/0:0); CDP-DG(14:0/18:1(9Z)); CL(14:0/18:1(9Z)/14:0/18:1(9Z)); Coenzyme A; Cytidine monophosphate; Cytidine triphosphate; Glycerol 3-phosphate; Glycerone phosphate; Hydrogen Ion; NADP; NADPH; PA(14:0/18:1(9Z)); PG(14:0/18:1(9Z)); PGP(14:0/18:1(9Z)); Palmityl-CoA; Phosphate; Pyrophosphate; Water

## Description
The biosynthesis of cardiolipin (CL) begins in the endoplasmic reticulum. Glycerone phosphate interacts with an NADPH resulting in the release of NADP and glycerol 3-phosphate. Glycerol 3-phosphate reacts with glycerol-3-phosphate O-acyltransferase resulting in the release of 1-acyl-sn-glycerol 3-phosphate (lysophosphatidic acid or LysoPA). The resulting compound reacts with an acyl-CoA via lysophosphatidate acyltransferase, resulting in the release of a phosphatidic acid (PA or 1,2-diacyl-sn-glycerol 3-phosphate). Phosphatidic acid is transported to the mitochondrial outer membrane. Once in, it gets transported into the mitochondrial inner membrane. The phosphatidic acid reacts with cytidine triphosphate through a phosphatidate cytidyltransferase resulting in the release of a CDP-diacylglycerol (CDP-DG). The resulting compound reacts with a glycerol 3-phosphate through a CDP-diacylglycerol-glycerol-3-phosphate 3-phosphatidyltransferase resulting in the release of cytidine monophosphate and phosphatidylglycerophosphate (PGP). PGP reacts with phosphatidylglycerophosphatase GEP4 resulting in the release of phosphatidylglycerol (PG). PG reacts with a CDP-DG through a cardiolipin synthase resulting in the release of CL and cytidine monophosphate. Cardiolipin remodelling begins with the removal of an acyl chain to form 1-monolysocardiolipin (1-MLCL) via the lipase Cld1p. This is followed by the enzyme Taz1p transferring an acyl chain from a phospholipid (e.g. phosphatidylcholine) to reform cardiolipin.

## References
PMID 8196651, PMID 7961476, PMID 15210723, PMID 7476212, PMID 8789261, PMID 9169874, PMID 11544256, PMID 8196765, PMID 24374639, PMID 7608137, PMID 1332308, PMID 8972579, PMID 8203164

Pathway: Cardiolipin Biosynthesis CL(14:0/18:1(9Z)/14:0/18:1(9Z)) (SMP0008431, PW009289)